Carbon metabolism - Aquimarina rhodophyticola
KEGG pathway arho01200
Organism: Aquimarina rhodophyticola (Prokaryotes > Bacteria > Bacteroidota > Aquimarina)
Derived from the reference map by orthology, which does not show that the pathway is active here.
Only part of this genome's gene assignments is listed here.
Class: Pathway map

## Glycolysis, core module involving three-carbon compounds (module M00002, complete in this genome)
(1) Glycerone phosphate <=> D-Glyceraldehyde 3-phosphate. D-Glyceraldehyde 3-phosphate <=> Glycerone phosphate (R01015, EC 5.3.1.1). Catalysed by triosephosphate isomerase (TIM): tpiA (ACE939_00550).
(2) D-Glyceraldehyde 3-phosphate <=> 3-Phospho-D-glyceroyl phosphate. D-Glyceraldehyde 3-phosphate + Orthophosphate + NAD+ <=> 3-Phospho-D-glyceroyl phosphate + NADH + H+ (R01061, EC 1.2.1.12). Catalysed by glyceraldehyde 3-phosphate dehydrogenase (phosphorylating): gap (ACE939_02825).
(3) 3-Phospho-D-glyceroyl phosphate <=> 3-Phospho-D-glycerate. ATP + 3-Phospho-D-glycerate <=> ADP + 3-Phospho-D-glyceroyl phosphate (R01512, EC 2.7.2.3). Catalysed by phosphoglycerate kinase: ACE939_13165.
(4) 3-Phospho-D-glycerate <=> 2-Phospho-D-glycerate. 2-Phospho-D-glycerate <=> 3-Phospho-D-glycerate (R01518, EC 5.4.2.12). Catalysed by 2,3-bisphosphoglycerate-independent phosphoglycerate mutase: gpmI (ACE939_10150).
(5) 2-Phospho-D-glycerate <=> Phosphoenolpyruvate. 2-Phospho-D-glycerate <=> Phosphoenolpyruvate + H2O (R00658, EC 4.2.1.11). Catalysed by enolase 1/2/3: eno (ACE939_00430).
(6) Phosphoenolpyruvate => Pyruvate. ATP + Pyruvate <=> ADP + Phosphoenolpyruvate (R00200, EC 2.7.1.40). Catalysed by pyruvate kinase: pyk (ACE939_13500).

## Glyoxylate cycle (module M00012, complete in this genome)
(1) Acetyl-CoA + Oxaloacetate <=> Citrate. Citrate + CoA <=> Acetyl-CoA + H2O + Oxaloacetate (R00351, EC 2.3.3.1). Catalysed by citrate synthase: ACE939_00435.
(2) Citrate => cis-Aconitate. Reaction R01325.
(3) cis-Aconitate => Isocitrate. Reaction R01900.
(4) Isocitrate => Glyoxylate. Isocitrate <=> Succinate + Glyoxylate (R00479, EC 4.1.3.1). Catalysed by isocitrate/methylisocitrate lyase: aceA (ACE939_14960).
(5) Acetyl-CoA + Glyoxylate => (S)-Malate. Reaction R00472 or R00473 then R10612.
(6) (S)-Malate <=> Oxaloacetate. (S)-Malate + NAD+ <=> Oxaloacetate + NADH + H+ (R00342, EC 1.1.1.37). Catalysed by malate dehydrogenase: mdh (ACE939_09905).

## Glycolysis (Embden-Meyerhof pathway), glucose => pyruvate (module M00001, partly present)
(1) alpha-D-Glucose => alpha-D-Glucose 6-phosphate. Reaction R01786 or R02189 or R09085.
(2) alpha-D-Glucose 6-phosphate <=> D-Fructose 6-phosphate (R13199, EC 5.3.1.9). Catalysed by glucose-6-phosphate isomerase: pgi (ACE939_13885).
(3) D-Fructose 6-phosphate => D-Fructose 1,6-bisphosphate. ATP + D-Fructose 6-phosphate <=> ADP + D-Fructose 1,6-bisphosphate (R00756, EC 2.7.1.11). Catalysed by 6-phosphofructokinase 1: pfkA (ACE939_02820), pfkA (ACE939_05000).
(4) D-Fructose 1,6-bisphosphate <=> Glycerone phosphate + D-Glyceraldehyde 3-phosphate (R01068, EC 4.1.2.13). Catalysed by fructose-bisphosphate aldolase, class II: fbaA (ACE939_10285).
(5) Glycerone phosphate <=> D-Glyceraldehyde 3-phosphate. Reaction R01015 (tpiA), as in step 1 of module M00002.
(6) D-Glyceraldehyde 3-phosphate <=> 3-Phospho-D-glyceroyl phosphate. Reaction R01061 (gap), as in step 2 of module M00002.
(7) 3-Phospho-D-glyceroyl phosphate <=> 3-Phospho-D-glycerate. Reaction R01512 (ACE939_13165), as in step 3 of module M00002.
(8) 3-Phospho-D-glycerate <=> 2-Phospho-D-glycerate. Reaction R01518 (gpmI), as in step 4 of module M00002.
(9) 2-Phospho-D-glycerate <=> Phosphoenolpyruvate. Reaction R00658 (eno), as in step 5 of module M00002.
(10) Phosphoenolpyruvate => Pyruvate. Reaction R00200 (pyk), as in step 6 of module M00002.

## Reductive pentose phosphate cycle (Calvin cycle) (module M00165, partly present)
(1) CO2 + D-Ribulose 1,5-bisphosphate => 3-Phospho-D-glycerate. Reaction R00024.
(2) 3-Phospho-D-glycerate <=> 3-Phospho-D-glyceroyl phosphate. Reaction R01512 (ACE939_13165), as in step 3 of module M00002.
(3) 3-Phospho-D-glyceroyl phosphate <=> D-Glyceraldehyde 3-phosphate. Reaction R01061 (gap), as in step 2 of module M00002.
(4) D-Glyceraldehyde 3-phosphate <=> Glycerone phosphate. Reaction R01015 (tpiA), as in step 1 of module M00002.
(5) D-Glyceraldehyde 3-phosphate + Glycerone phosphate <=> D-Fructose 1,6-bisphosphate. Reaction R01068 (fbaA), as in step 4 of module M00001.
(6) D-Fructose 1,6-bisphosphate => D-Fructose 6-phosphate. D-Fructose 1,6-bisphosphate + H2O <=> D-Fructose 6-phosphate + Orthophosphate (R00762, EC 3.1.3.11). Catalysed by fructose-1,6-bisphosphatase I: fbp (ACE939_12100).
(7) D-Fructose 6-phosphate + D-Glyceraldehyde 3-phosphate <=> D-Erythrose 4-phosphate + D-Xylulose 5-phosphate. Reaction R01067.
(8) D-Erythrose 4-phosphate + Glycerone phosphate => Sedoheptulose 1,7-bisphosphate. Sedoheptulose 1,7-bisphosphate <=> Glycerone phosphate + D-Erythrose 4-phosphate (R01829, EC 4.1.2.13). Catalysed by fructose-bisphosphate aldolase, class II: fbaA.
(9) From the product of step 7: D-Erythrose 4-phosphate + D-Fructose 6-phosphate <=> Sedoheptulose 7-phosphate + D-Glyceraldehyde 3-phosphate. Sedoheptulose 7-phosphate + D-Glyceraldehyde 3-phosphate <=> D-Erythrose 4-phosphate + D-Fructose 6-phosphate (R08575, EC 2.2.1.2). Catalysed by transaldolase: fsa (ACE939_07525).
(10) From the product of step 8: Sedoheptulose 1,7-bisphosphate => Sedoheptulose 7-phosphate. Reaction R01845.
(11) Sedoheptulose 7-phosphate + D-Glyceraldehyde 3-phosphate <=> D-Ribose 5-phosphate + D-Xylulose 5-phosphate. Reaction R01641.
(12) D-Ribose 5-phosphate <=> D-Ribulose 5-phosphate (R01056, EC 5.3.1.6). Catalysed by ribose 5-phosphate isomerase B: rpiB (ACE939_13285).
(13) From the product of step 11: D-Xylulose 5-phosphate <=> D-Ribulose 5-phosphate. Reaction R01529.
(14) D-Ribulose 5-phosphate => D-Ribulose 1,5-bisphosphate. Reaction R01523.

## Glycine cleavage system (module M00621, partly present)
(1) Glycine + Lipoylprotein => [Protein]-S8-aminomethyldihydrolipoyllysine + CO2. Reaction R03425.
(2) [Protein]-S8-aminomethyldihydrolipoyllysine + Tetrahydrofolate <=> Dihydrolipoylprotein + 5,10-Methylenetetrahydrofolate + Ammonia (R04125, EC 2.1.2.10). Catalysed by glycine cleavage system T protein (aminomethyltransferase): gcvT (ACE939_05250).
(3) Dihydrolipoylprotein => Lipoylprotein. Dihydrolipoylprotein + NAD+ <=> Lipoylprotein + NADH + H+ (R03815, EC 1.8.1.4). Catalysed by dihydrolipoyl dehydrogenase: lpdA (ACE939_02710), lpdA (ACE939_05950).
(4) From the substrate of step 2: Glycine + Tetrahydrofolate => Ammonia + 5,10-Methylenetetrahydrofolate. Glycine + Tetrahydrofolate + NAD+ <=> 5,10-Methylenetetrahydrofolate + Ammonia + CO2 + NADH + H+ (R01221, EC 1.4.1.27). Catalysed by dihydrolipoyl dehydrogenase: lpdA; glycine cleavage system T protein (aminomethyltransferase): gcvT; glycine cleavage system H protein: gcvH (ACE939_11325).

## Further reactions
Acetyl-CoA => Malonyl-CoA. ATP + Acetyl-CoA + HCO3- <=> ADP + Orthophosphate + Malonyl-CoA (R00742, EC 6.4.1.2). Catalysed by acetyl-CoA carboxylase, biotin carboxylase subunit: accC (ACE939_03000), accC (ACE939_13785); acetyl-CoA carboxylase carboxyl transferase subunit beta: accD (ACE939_10290); acetyl-CoA carboxylase biotin carboxyl carrier protein: accB (ACE939_13790).
Propanoyl-CoA => (S)-Methylmalonyl-CoA. ATP + Propanoyl-CoA + HCO3- <=> ADP + Orthophosphate + (S)-Methylmalonyl-CoA (R01859, EC 6.4.1.3). Catalysed by propionyl-CoA carboxylase beta subunit: ACE939_02995.
Fumarate <=> (S)-Malate. (S)-Malate <=> Fumarate + H2O (R01082, EC 4.2.1.2). Catalysed by fumarate hydratase, class II: fumC (ACE939_07355).
(S)-3-Hydroxybutanoyl-CoA <=> Acetoacetyl-CoA. (S)-3-Hydroxybutanoyl-CoA + NAD+ <=> Acetoacetyl-CoA + NADH + H+ (R01975, EC 1.1.1.35). Catalysed by 3-hydroxyacyl-CoA dehydrogenase: ACE939_07825.
Succinate <=> Succinyl-CoA. ATP + Succinate + CoA <=> ADP + Orthophosphate + Succinyl-CoA (R00405, EC 6.2.1.5). Catalysed by succinyl-CoA synthetase alpha subunit: sucD (ACE939_06675); succinyl-CoA synthetase beta subunit: sucC (ACE939_02090).
Glycine => L-Serine. 5,10-Methylenetetrahydrofolate + Glycine + H2O <=> Tetrahydrofolate + L-Serine (R00945, EC 2.1.2.1). Catalysed by glycine hydroxymethyltransferase: glyA (ACE939_02700).
Acetyl phosphate <=> Acetyl-CoA. Acetyl-CoA + Orthophosphate <=> CoA + Acetyl phosphate (R00230, EC 2.3.1.8). Catalysed by phosphate acetyltransferase: pta (ACE939_07480).
Acetate => Acetyl-CoA. ATP + Acetate + CoA <=> AMP + Diphosphate + Acetyl-CoA (R00235, EC 6.2.1.1). Catalysed by acetyl-CoA synthetase: acs (ACE939_07965).
5,10-Methylenetetrahydrofolate => 5-Methyltetrahydrofolate. 5-Methyltetrahydrofolate + NAD+ <=> 5,10-Methylenetetrahydrofolate + NADH + H+ (R07168, EC 1.5.1.54). Catalysed by methylenetetrahydrofolate reductase (NADH): metF (ACE939_10600).
Oxaloacetate => Phosphoenolpyruvate. ATP + Oxaloacetate <=> ADP + Phosphoenolpyruvate + CO2 (R00341, EC 4.1.1.49). Catalysed by phosphoenolpyruvate carboxykinase (ATP): pckA (ACE939_14420).
3-Phosphonooxypyruvate => O-Phospho-L-serine. O-Phospho-L-serine + 2-Oxoglutarate <=> 3-Phosphonooxypyruvate + L-Glutamate (R04173, EC 2.6.1.52). Catalysed by phosphoserine aminotransferase: serC (ACE939_07090).
L-Serine => O-Acetyl-L-serine. L-Serine + Acetyl-CoA <=> O-Acetyl-L-serine + CoA (R00586, EC 2.3.1.30). Catalysed by serine O-acetyltransferase: epsC (ACE939_06045).
Pyruvate => Acetyl-CoA. Pyruvate + CoA + NAD+ <=> Acetyl-CoA + CO2 + NADH + H+ (R00209, EC 1.2.1.104). Catalysed by pyruvate dehydrogenase E1 component subunit alpha: pdhA (ACE939_00035); dihydrolipoyl dehydrogenase: lpdA.
2-Oxoglutarate => Succinyl-CoA. 2-Oxoglutarate + CoA + NAD+ <=> Succinyl-CoA + CO2 + NADH + H+ (R08549, EC 1.2.1.105). Catalysed by dihydrolipoyl dehydrogenase: lpdA; 2-oxoglutarate dehydrogenase E2 component (dihydrolipoamide succinyltransferase): ACE939_15475.
alpha-D-Glucose 6-phosphate <=> beta-D-Fructose 6-phosphate (R02740, EC 5.3.1.9). Catalysed by glucose-6-phosphate isomerase: pgi.
L-Serine => Ammonia + Pyruvate. L-Serine <=> Pyruvate + Ammonia (R00220, EC 4.3.1.19). Catalysed by threonine dehydratase: ilvA (ACE939_02935).

## Modules complete in this genome
Citrate cycle, first carbon oxidation, oxaloacetate => 2-oxoglutarate (M00010)
Citrate cycle, second carbon oxidation, 2-oxoglutarate => oxaloacetate (M00011)
Glyoxylate cycle (M00012)
Glycolysis, core module involving three-carbon compounds (M00002)
Pentose phosphate pathway, non-oxidative phase, fructose-6P => ribose-5P (M00007)
Phosphate acetyltransferase-acetate kinase pathway, acetyl-CoA => acetate (M00579)
